Cardiolipin Biosynthesis CL(18:2(9Z,12Z)/20:5(5Z,8Z,11Z,14Z,17Z)/18:4(6Z,9Z,12Z,15Z)/22:5(7Z,10Z,13Z,16Z,19Z)) (SMP0658453)

Organism: Rattus norvegicus
Category: Metabolite Pathway / Metabolic

Summary
Cardiolipin (CL) is an important component of the inner mitochondrial membrane where it constitutes about 20% of the total lipid composition. It is essential for the optimal function of numerous enzymes that are involved in mitochondrial energy metabolism (Wikipedia). Cardiolipin biosynthesis occurs mainly in the mitochondria, but there also exists an alternative synthesis route for CDP-diacylglycerol that takes place in the endoplasmic reticulum. This second route may supplement this pathway. All membrane-localized enzymes are coloured dark green in the image. First, dihydroxyacetone phosphate (or glycerone phosphate) from glycolysis is used by the cytosolic enzyme glycerol-3-phosphate dehydrogenase [NAD(+)] to synthesize sn-glycerol 3-phosphate. Second, the mitochondrial outer membrane enzyme glycerol-3-phosphate acyltransferase esterifies an acyl-group to the sn-1 position of sn-glycerol 3-phosphate to form 1-acyl-sn-glycerol 3-phosphate (lysophosphatidic acid or LPA). Third, the enzyme 1-acyl-sn-glycerol-3-phosphate acyltransferase converts LPA into phosphatidic acid (PA or 1,2-diacyl-sn-glycerol 3-phosphate) by esterifying an acyl-group to the sn-2 position of the glycerol backbone. PA is then transferred to the inner mitochondrial membrane to continue cardiolipin synthesis. Fourth, magnesium-dependent phosphatidate cytidylyltransferase catalyzes the conversion of PA into CDP-diacylglycerol. Fifth, CDP-diacylglycerol--glycerol-3-phosphate 3-phosphatidyltransferase synthesizes phosphatidylglycerophosphate (PGP). Sixth, phosphatidylglycerophosphatase and protein-tyrosine phosphatase dephosphorylates PGP to form phosphatidylglycerol (PG). Last, cardiolipin synthase catalyzes the synthesis of cardiolipin by transferring a phosphatidyl group from a second CDP-diacylglycerol to PG. It requires a divalent metal cation cofactor.

References
PMID 15057822, PMID 22673903, PMID 15489334, PMID 15632090